Histidine metabolism in Lactiplantibacillus plantarum
Subsystem of Lactobacillus plantarum strain P76 (Tjmoutinho/Lactobacillus), a genome-scale metabolic model of Lactiplantibacillus plantarum. It holds 15 reactions and 15 genes.
The model file names no subsystems; reactions are grouped by the subsystem or pathway that their identifiers have in BiGG, VMH, KEGG or MetaCyc, so a group may be only a fragment of its pathway.

- 2-Oxoglutarate + L-histidinol-phosphate ⇌ L-Glutamate + imidazole acetol-phosphate in the cytosol. 5-Amino-2-oxopentanoate:2-oxoglutarate aminotransferase (EC 2.6.1.9), encoded by 1590_._335_._peg_._2203.
- L-Glutamate + Formamide → H2O + N-Formimino-L-glutamate in the cytosol. N-Formimino-L-glutamate formiminohydrolase (EC 3.5.3.8), encoded by 1590_._335_._peg_._1752.
- L-Glutamate + 5-Formiminotetrahydrofolate ⇌ Tetrahydrofolate + N-Formimino-L-glutamate in the cytosol. 5-Formiminotetrahydrofolate:L-glutamate N-formiminotransferase (EC 2.1.2.5), encoded by 1590_._335_._peg_._111.
- ATP + PRPP → PPi + H+ + Phosphoribosyl-ATP in the cytosol. 1-(5-phospho-D-ribosyl)-ATP:diphosphate phospho-alpha-D-ribosyl-transferase (EC 2.4.2.17), encoded by 1590_._335_._peg_._2212.
- H2O + Phosphoribosyl-ATP → PPi + 2 H+ + Phosphoribosyl-AMP in the cytosol. Phosphoribosyl-ATP pyrophosphohydrolase (EC 3.6.1.31), encoded by 1590_._335_._peg_._2204 and 1590_._335_._peg_._2205.
- H2O + Phosphoribosyl-AMP ⇌ phosphoribosylformiminoaicar-phosphate in the cytosol. 1-(5-phospho-D-ribosyl)-AMP 1,6-hydrolase (EC 3.5.4.19), encoded by 1590_._335_._peg_._2204 and 1590_._335_._peg_._2205.
- H+ + phosphoribosylformiminoaicar-phosphate ⇌ phosphoribulosylformimino-AICAR-phosphate in the cytosol. N-(5'-Phospho-D-ribosylformimino)-5-amino-1- (5''-phospho-D-ribosyl)-4-imidazolecarboxamide ketol-isomerase (EC 5.3.1.16), encoded by 1590_._335_._peg_._2207.
- L-Glutamine + phosphoribulosylformimino-AICAR-phosphate → L-Glutamate + 2 H+ + D-erythro-imidazol-glycerol-phosphate + AICAR in the cytosol. Imidazole-glycerol-3-phosphate synthase (EC 2.4.2.-, 4.1.3.-, 4.3.2.10), encoded by 1590_._335_._peg_._2206.
- D-erythro-imidazol-glycerol-phosphate → H2O + imidazole acetol-phosphate in the cytosol. D-erythro-1-(Imidazol-4-yl)glycerol 3-phosphate hydro-lyase (EC 4.2.1.19), encoded by 1590_._335_._peg_._2209 or 1590_._335_._peg_._1013.
- H2O + L-histidinol-phosphate → Phosphate + L-Histidinol in the cytosol. L-Histidinol-phosphate phosphohydrolase (EC 3.1.3.15), encoded by 1590_._335_._peg_._2213.
- NAD + L-Histidinol ⇌ NADH + H+ + L-Histidinal in the cytosol. L-Histidinol:NAD+ oxidoreductase (EC 1.1.1.23), encoded by 1590_._335_._peg_._2210 or 1590_._335_._peg_._2210.
- H2O + NAD + L-Histidinal → NADH + 2 H+ + L-Histidine in the cytosol. L-Histidinal:NAD+ oxidoreductase (EC 1.1.1.23), encoded by 1590_._335_._peg_._2210 or 1590_._335_._peg_._2210.
- H2O + Anserine ⇌ beta-Alanine + 1-Methylhistidine in the cytosol. beta-Alanyl-N(pai)-methyl-L-histidine hydrolase (EC 3.4.13.20, 3.4.13.5), encoded by 1590_._335_._peg_._2762.
- H2O + N-Formyl-L-aspartate ⇌ L-Aspartate + Formate in the cytosol. N-Formyl-L-aspartate amidohydrolase (EC 3.5.1.15, 3.5.1.8), encoded by 1590_._335_._peg_._1669.
- H2O + NAD + Imidazole acetaldehyde → NADH + 2 H+ + 4-Imidazoleacetate in the cytosol. Imidazole acetaldehyde:NAD+ oxidoreductase (EC 1.2.1.3), encoded by 1590_._335_._peg_._831.

Genes: 1590_._335_._peg_._2203, 1590_._335_._peg_._2212, 1590_._335_._peg_._2213, 1590_._335_._peg_._2210, 1590_._335_._peg_._2204, 1590_._335_._peg_._2205, 1590_._335_._peg_._2762, 1590_._335_._peg_._2207, 1590_._335_._peg_._1669, 1590_._335_._peg_._2206, 1590_._335_._peg_._831, 1590_._335_._peg_._1752, 1590_._335_._peg_._2209, 1590_._335_._peg_._1013, 1590_._335_._peg_._111